One subsystem of SRR9222082.asm1 (Gibbons-Lab/2021_microbiome_course_data), a genome-scale metabolic model of an organism or community that the file does not name: 74 reactions and 2 genes.
The model file names no subsystems; reactions are grouped by the subsystem or pathway that their identifiers have in BiGG, VMH, KEGG or MetaCyc, so a group may be only a fragment of its pathway.

- (R)-3-Hydroxyoctanoyl-[acyl-carrier protein] + CoA <-> Acyl carrier protein + (R)-Hydroxyoctanoyl-CoA in the cytosol. 3 Hydroxyacyl ACPCoA Transacylase, no gene assigned. MetaNetX MNXR94875.
- (R)-Hydroxyoctanoyl-CoA <-> H2O + Trans-Oct-2-enoyl-CoA in the cytosol. 3 hydroxyacyl Coa dehydratase   3R  3 hydroxyoctanoyl CoA, no gene assigned.
- (R)-Hydroxyoctanoyl-CoA + H2O -> 3 hydroxyoctanoic acid + CoA + H+ in the cytosol. R hydroxy acyl CoA thioesterase  C80, no gene assigned.
- 3 hydroxyoctanoic acid + ATP + CoA -> (R)-Hydroxyoctanoyl-CoA + AMP + Diphosphate in the cytosol. R 3 Hydroxyacid Acyl CoA Synthetase  C80, encoded by k141_34_215.
- 3-Oxooctanoyl-CoA + H+ + NADPH <-> (R)-Hydroxyoctanoyl-CoA + NADP+ in the cytosol. 3R  3 Hydroxyacyl CoANADP oxidoreductase (EC 1.1.1.36), encoded by k141_45_123. MetaNetX MNXR104024.
- 3 hydroxydecanoic acid + ATP + CoA -> (R)-Hydroxydecanoyl-CoA + AMP + Diphosphate in the cytosol. R 3 Hydroxyacid Acyl CoA Synthetase  C100, encoded by k141_34_215.
- 3-Oxodecanoyl-CoA + H+ + NADPH <-> (R)-Hydroxydecanoyl-CoA + NADP+ in the cytosol. 3R  3 Hydroxyacyl CoANADP oxidoreductase (EC 1.1.1.36), encoded by k141_45_123. MetaNetX MNXR104020.
- 3 Hydroxydodecanoic 6 en acid + ATP + CoA -> 3 hydroxy 6Z dodedecenyl CoA + AMP + Diphosphate in the cytosol. R 3 Hydroxyacid Acyl CoA Synthetase  C121d6, encoded by k141_34_215.
- 3 oxo 6Z dodedecenyl CoA + H+ + NADPH <-> 3 hydroxy 6Z dodedecenyl CoA + NADP+ in the cytosol. R  Hydroxyacyl CoANADP oxidoreductase, encoded by k141_45_123.
- 3 hydroxy 5Z tetradecenic acid + ATP + CoA -> 3 hydroxy 5Z tetradecenyl CoA + AMP + Diphosphate in the cytosol. R 3 Hydroxyacid Acyl CoA Synthetase  C141, encoded by k141_34_215.
- 3 oxo 5Z tetradecenyl CoA + H+ + NADPH <-> 3 hydroxy 5Z tetradecenyl CoA + NADP+ in the cytosol. R  Hydroxyacyl CoANADP oxidoreductase, encoded by k141_45_123.
- ATP + (R)-3-Hydroxybutanoate + CoA -> (R)-3-Hydroxybutyryl-CoA + AMP + Diphosphate in the cytosol. R 3 Hydroxyacid Acyl CoA Synthetase  C40, encoded by k141_34_215.
- 3 hydroxyheptanoic acid + ATP + CoA -> 3 Hydroxyheptanoyl CoA + AMP + Diphosphate in the cytosol. R 3 Hydroxyacid Acyl CoA Synthetase  C70, encoded by k141_34_215.
- 3 oxoheptanoyl CoA + H+ + NADPH <-> 3 Hydroxyheptanoyl CoA + NADP+ in the cytosol. 3R  3 Hydroxyacyl CoANADP oxidoreductase, encoded by k141_45_123.
- 3 Hydroxy 10 phenyldecanoic acid + ATP + CoA -> 3 Hydroxyphenyldecanoyl CoA + AMP + Diphosphate in the cytosol. R 3 Hydroxyacid Acyl CoA Synthetase  Phenyl C100, encoded by k141_34_215.
- 3 Oxophenyldecanoyl CoA + H+ + NADPH <-> 3 Hydroxyphenyldecanoyl CoA + NADP+ in the cytosol. R  Hydroxyacyl CoANADP oxidoreductase, encoded by k141_45_123.
- 3 Hydroxyphenylbutanoic acid + ATP + CoA -> 3 Hydroxyphenylbutanoyl CoA + AMP + Diphosphate in the cytosol. R 3 Hydroxyacid Acyl CoA Synthetase  Phenyl C40, encoded by k141_34_215.
- 3 Oxophenylbutanoyl CoA + H+ + NADPH <-> 3 Hydroxyphenylbutanoyl CoA + NADP+ in the cytosol. R  Hydroxyacyl CoANADP oxidoreductase, encoded by k141_45_123.
- 3 Hydroxy 7 phenylheptanoic acid + ATP + CoA -> 3 Hydroxyphenylheptanoyl CoA + AMP + Diphosphate in the cytosol. R 3 Hydroxyacid Acyl CoA Synthetase  Phenyl C70, encoded by k141_34_215.
- 3 Oxophenylheptanoyl CoA + H+ + NADPH <-> 3 Hydroxyphenylheptanoyl CoA + NADP+ in the cytosol. R  Hydroxyacyl CoANADP oxidoreductase, encoded by k141_45_123.
- 3 Hydroxy 6acetylthiohexanoic acid + ATP + CoA -> 3 Hydroxy 6 acetylthiohexanoyl CoA + AMP + Diphosphate in the cytosol. R 3 Hydroxyacid Acyl CoA Synthetase  Acetylthio C60, encoded by k141_34_215.
- 3 Oxo 6 acetylthiohexanoyl CoA + H+ + NADPH <-> 3 Hydroxy 6 acetylthiohexanoyl CoA + NADP+ in the cytosol. R  Hydroxyacyl CoANADP oxidoreductase, encoded by k141_45_123.
- 3-Oxododecanoyl-CoA + H+ + NADPH <-> (R)-3-Hydroxydodecanoyl-CoA + NADP+ in the cytosol. R  Hydroxyacyl CoANADP oxidoreductase, encoded by k141_45_123. Rhea 45848, 45849; MetaNetX MNXR104021.
- (R)-3-Hydroxydodecanoyl-CoA <-> Trans-Dodec-2-enoyl-CoA + H2O in the cytosol. 3 hydroxyacyl Coa dehydratase   3R  3 hydroxydodecanoyl CoA, no gene assigned.
- (R)-3-Hydroxydodecanoyl-CoA + H2O -> 3 Hydroxydodecanoic acid + CoA + H+ in the cytosol. R hydroxy acyl CoA thioesterase  C120, no gene assigned.
- 3 Hydroxydodecanoic acid + ATP + CoA -> (R)-3-Hydroxydodecanoyl-CoA + AMP + Diphosphate in the cytosol. R 3 Hydroxyacid Acyl CoA Synthetase  C120, encoded by k141_34_215.
- 3 oxo 5Z dodedecenyl CoA + H+ + NADPH <-> (R)-Hydroxydodecanoyl-5-en-CoA + NADP+ in the cytosol. R  Hydroxyacyl CoANADP oxidoreductase, encoded by k141_45_123.
- (R)-Hydroxydodecanoyl-5-en-CoA <-> Trans cis dodedeca 2 5 dienoyl CoA + H2O in the cytosol. 3 hydroxyacyl Coa dehydratase   3R  3 hydroxy  5Z  dodedecenyl CoA, no gene assigned.
- (R)-Hydroxydodecanoyl-5-en-CoA + H2O -> 3 Hydroxydodecanoic 5 en acid + CoA + H+ in the cytosol. R hydroxy acyl CoA thioesterase  C121, no gene assigned.
- 3 Hydroxydodecanoic 5 en acid + ATP + CoA -> (R)-Hydroxydodecanoyl-5-en-CoA + AMP + Diphosphate in the cytosol. R 3 Hydroxyacid Acyl CoA Synthetase  C121, encoded by k141_34_215.
- 3-Oxotetradecanoyl-CoA + H+ + NADPH <-> (R)-3-hydroxytetradecanoyl-coa + NADP+ in the cytosol. 3R  3 Hydroxyacyl CoANADP oxidoreductase (EC 1.1.1.36), encoded by k141_45_123. MetaNetX MNXR104022.
- (R)-3-hydroxytetradecanoyl-coa <-> H2O + Trans-Tetradec-2-enoyl-CoA in the cytosol. 3 hydroxyacyl Coa dehydratase   3R  3 hydroxytetradecanoyl CoA, no gene assigned.
- (R)-3-hydroxytetradecanoyl-coa + H2O -> 3 Hydroxytetradecanoic acid + CoA + H+ in the cytosol. R hydroxy acyl CoA thioesterase  C140, no gene assigned.
- 3 Hydroxytetradecanoic acid + ATP + CoA -> (R)-3-hydroxytetradecanoyl-coa + AMP + Diphosphate in the cytosol. R 3 Hydroxyacid Acyl CoA Synthetase  C140, encoded by k141_34_215.
- 3 oxo 7Z tetradecenyl CoA + H+ + NADPH <-> (R)-3-hydroxy-cis-myristol-7-eoyl-CoA + NADP+ in the cytosol. R  Hydroxyacyl CoANADP oxidoreductase, encoded by k141_45_123.
- (R)-3-hydroxy-cis-myristol-7-eoyl-CoA <-> H2O + Trans cis tetradeca 2 7 dienoyl CoA in the cytosol. 3 hydroxyacyl Coa dehydratase   3R  3 hydroxy  7Z  tetradecenyl CoA, no gene assigned.
- (R)-3-hydroxy-cis-myristol-7-eoyl-CoA + H2O -> 3 hydroxy cis myristol 7 en + CoA + H+ in the cytosol. R hydroxy acyl CoA thioesterase  C141, no gene assigned.
- 3 hydroxy cis myristol 7 en + ATP + CoA -> (R)-3-hydroxy-cis-myristol-7-eoyl-CoA + AMP + Diphosphate in the cytosol. R 3 Hydroxyacid Acyl CoA Synthetase  C141, encoded by k141_34_215.
- 3 oxo 5Z 8Z tetradec dienyl CoA + H+ + NADPH <-> 3 hydroxy 5Z 8Z tetradecedienyl CoA + NADP+ in the cytosol. R  Hydroxyacyl CoANADP oxidoreductase, encoded by k141_45_123.
- 3 hydroxy 5Z 8Z tetradecedienyl CoA <-> H2O + Trans cis cis tetradec 2 5 8 trienoyl CoA in the cytosol. 3 hydroxyacyl Coa dehydratase   3R  3 hydroxy 5Z 8Z  tetradecedienyl CoA, no gene assigned.
- 3 hydroxy 5Z 8Z tetradecedienyl CoA + H2O -> 3 hydroxy 5Z 8Z tetradecedienic acid + CoA + H+ in the cytosol. R hydroxy acyl CoA thioesterase  C142, no gene assigned.
- 3 hydroxy 5Z 8Z tetradecedienic acid + ATP + CoA -> 3 hydroxy 5Z 8Z tetradecedienyl CoA + AMP + Diphosphate in the cytosol. R 3 Hydroxyacid Acyl CoA Synthetase  C142, encoded by k141_34_215.
- 3-Oxohexanoyl-CoA + H+ + NADPH <-> (R)-Hydroxyhexanoyl-CoA + NADP+ in the cytosol. 3R  3 Hydroxyacyl CoANADP oxidoreductase (EC 1.1.1.36), encoded by k141_45_123. MetaNetX MNXR104023.
- (R)-Hydroxyhexanoyl-CoA <-> H2O + Trans-Hex-2-enoyl-CoA in the cytosol. 3 hydroxyacyl Coa dehydratase   3R  3 hydroxyhexanoyl CoA, no gene assigned.
- (R)-Hydroxyhexanoyl-CoA + H2O -> 3 hydroxyhexanoic acid + CoA + H+ in the cytosol. R hydroxy acyl CoA thioesterase  C60, no gene assigned.
- 3 hydroxyhexanoic acid + ATP + CoA -> (R)-Hydroxyhexanoyl-CoA + AMP + Diphosphate in the cytosol. R 3 Hydroxyacid Acyl CoA Synthetase  C60, encoded by k141_34_215.
- 3 Oxononanoyl CoA + H+ + NADPH <-> 3 Hydroxynonanoyl CoA + NADP+ in the cytosol. 3R  3 Hydroxyacyl CoANADP oxidoreductase, encoded by k141_45_123.
- 3 Hydroxynonanoyl CoA <-> H2O + Nona 2 enoyl CoA in the cytosol. 3 hydroxyacyl Coa dehydratase   3R  3 hydroxynonanoyl CoA, no gene assigned.
- 3 Hydroxynonanoyl CoA + H2O -> 3 hydroxynonanoic acid + CoA + H+ in the cytosol. R hydroxy acyl CoA thioesterase  C90, no gene assigned.
- 3 hydroxynonanoic acid + ATP + CoA -> 3 Hydroxynonanoyl CoA + AMP + Diphosphate in the cytosol. R 3 Hydroxyacid Acyl CoA Synthetase  C90, encoded by k141_34_215.
- 3 Oxophenylpentanoyl CoA + H+ + NADPH <-> 3 Hydroxyphenylpentanoyl CoA + NADP+ in the cytosol. R  Hydroxyacyl CoANADP oxidoreductase, encoded by k141_45_123.
- 3 Hydroxyphenylpentanoyl CoA <-> H2O + Phenyl pent 2 enoyl CoA in the cytosol. 3 hydroxyacyl Coa dehydratase   3R  3 hydroxyphenylpentanoyl CoA, no gene assigned.
- 3 Hydroxyphenylpentanoyl CoA + H2O -> 3 Hydroxy 5 phenylpentanoic acic + CoA + H+ in the cytosol. R hydroxy phenyl acyl CoA thioesterase  Phenyl C50, no gene assigned.
- 3 Hydroxy 5 phenylpentanoic acic + ATP + CoA -> 3 Hydroxyphenylpentanoyl CoA + AMP + Diphosphate in the cytosol. R 3 Hydroxyacid Acyl CoA Synthetase  Phenyl C50, encoded by k141_34_215.
- 3 Oxophenylhexanoyl CoA + H+ + NADPH <-> 3 Hydroxyphenylhexanoyl CoA + NADP+ in the cytosol. R  Hydroxyacyl CoANADP oxidoreductase, encoded by k141_45_123.
- 3 Hydroxyphenylhexanoyl CoA + H2O -> 3 Hydroxy 6 phenylhexanoic acid + CoA + H+ in the cytosol. R hydroxy phenyl acyl CoA thioesterase  Phenyl C60, no gene assigned.
- 3 Hydroxy 6 phenylhexanoic acid + ATP + CoA -> 3 Hydroxyphenylhexanoyl CoA + AMP + Diphosphate in the cytosol. R 3 Hydroxyacid Acyl CoA Synthetase  Phenyl C60, encoded by k141_34_215.
- 3 Oxophenyloctanoyl CoA + H+ + NADPH <-> 3 Hydroxyphenyloctanoyl CoA + NADP+ in the cytosol. R  Hydroxyacyl CoANADP oxidoreductase, encoded by k141_45_123.
- 3 Hydroxyphenyloctanoyl CoA <-> H2O + Phenyl octa 2 enoyl CoA in the cytosol. 3 hydroxyacyl Coa dehydratase   3R  3 hydroxyphenyloctanoyl CoA, no gene assigned.
- 3 Hydroxyphenyloctanoyl CoA + H2O -> 3 Hydroxy 8 phenyloctanoic acid + CoA + H+ in the cytosol. R hydroxy phenyl acyl CoA thioesterase  Phenyl C80, no gene assigned.
- 3 Hydroxy 8 phenyloctanoic acid + ATP + CoA -> 3 Hydroxyphenyloctanoyl CoA + AMP + Diphosphate in the cytosol. R 3 Hydroxyacid Acyl CoA Synthetase  Phenyl C80, encoded by k141_34_215.
- 3 Oxophenylnonanoyl CoA + H+ + NADPH <-> 3 Hydroxyphenylnonanoyl CoA + NADP+ in the cytosol. R  Hydroxyacyl CoANADP oxidoreductase, encoded by k141_45_123.
- 3 Hydroxyphenylnonanoyl CoA <-> H2O + Phenyl nona 2 enoyl CoA in the cytosol. 3 hydroxyacyl Coa dehydratase   3R  3 hydroxyphenylnonanoyl CoA, no gene assigned.
- 3 Hydroxyphenylnonanoyl CoA + H2O -> 3 Hydroxy 9 phenylnonanoic acid + CoA + H+ in the cytosol. R hydroxy phenyl acyl CoA thioesterase  Phenyl C90, no gene assigned.
- 3 Hydroxy 9 phenylnonanoic acid + ATP + CoA -> 3 Hydroxyphenylnonanoyl CoA + AMP + Diphosphate in the cytosol. R 3 Hydroxyacid Acyl CoA Synthetase  Phenyl C90, encoded by k141_34_215.
- 3 Hydroxy 4Z decenic acid + ATP + CoA -> 3 Hydroxy 4Z decenoyl CoA + AMP + Diphosphate in the cytosol. R 3 Hydroxyacid Acyl CoA Synthetase  C101, encoded by k141_34_215.
- 3 Hydroxy 4Z decenoyl CoA + H2O -> 3 Hydroxy 4Z decenic acid + CoA + H+ in the cytosol. R hydroxy phenyl acyl CoA thioesterase  C101, no gene assigned.
- 3 Hydroxyhexadecanoic acid + ATP + CoA -> 3 Hydroxyhexadecanoyl CoA + AMP + Diphosphate in the cytosol. R 3 Hydroxyacid Acyl CoA Synthetase  C160, encoded by k141_34_215.
- 3 Hydroxyhexadecanoyl CoA + H2O -> 3 Hydroxyhexadecanoic acid + CoA + H+ in the cytosol. R hydroxy acyl CoA thioesterase  C160, no gene assigned.
- 3 Hydroxypentanoic acid + ATP + CoA -> 3 Hydroxpypentoyl CoA + AMP + Diphosphate in the cytosol. R 3 Hydroxyacid Acyl CoA Synthetase  C50, encoded by k141_34_215.
- 3 Hydroxpypentoyl CoA + H2O -> 3 Hydroxypentanoic acid + CoA + H+ in the cytosol. R hydroxy acyl CoA thioesterase  C50, no gene assigned.
- 3 Hydroxy 4 acetylthiobutanoic acid + ATP + CoA -> 3 Hydroxy 4 acetylthiobutanyl CoA + AMP + Diphosphate in the cytosol. R 3 Hydroxyacid Acyl CoA Synthetase  Acetylthio C40, encoded by k141_34_215.
- 3 Hydroxy 4 acetylthiobutanyl CoA <-> 4 acetylthiobut 2 enoyl CoA + H2O in the cytosol. 3 hydroxyacyl Coa dehydratase   3R  3 hydroxy 4 acetylthiobutanoyl CoA, no gene assigned.
- 3 Hydroxy 4 acetylthiobutanyl CoA + H2O -> 3 Hydroxy 4 acetylthiobutanoic acid + CoA + H+ in the cytosol. R hydroxy acetylthio acyl CoA thioesterase  Acetylthio C40, no gene assigned.

Subsystem: PHAs Metabolism